NAD Metabolism in an organism or community that the file does not name
Subsystem of SRR9205697.asm1 (Gibbons-Lab/2021_microbiome_course_data), a genome-scale metabolic model of an organism or community that the file does not name. It holds 6 reactions and 6 genes.
The model file names no subsystems; reactions are grouped by the subsystem or pathway that their identifiers have in BiGG, VMH, KEGG or MetaCyc, so a group may be only a fragment of its pathway.

1. Deamino-NAD+ nucleotidohydrolase (DNADDP), EC 3.6.1.22, 3.6.1.9
   Deamino-NAD+ + H2O => AMP + 2 H+ + Nicotinate D-ribonucleotide  (cytosol)
   Genes: k141_40_3

2. 5'-nucleotidase (NT5C), EC 3.1.3.-, 3.1.3.5
   H2O + Nicotinate D-ribonucleotide => Nicotinate D-ribonucleoside + Phosphate  (cytosol)
   Genes: k141_33_111

3. Nicotinate-mononucleotide adenylyltransferase (NADS2), EC 6.3.5.1
   ATP + Deamino-NAD+ + L-Glutamine + H2O => AMP + L-Glutamate + H+ + NAD+ + Diphosphate  (cytosol)
   Genes: k141_34_35 or k141_5_44

4. Nicotinamide ribonucleotide phosphohydrolase (NMNHYD), EC 3.1.3.-, 3.1.3.5
   H2O + NMN => Phosphate + N Ribosylnicotinamide  (cytosol)
   Genes: k141_33_111

5. Purine nucleoside phosphorylase (PNP), EC 2.4.2.1
   Phosphate + N Ribosylnicotinamide <=> H+ + Nicotinamide + Alpha-D-Ribose 1-phosphate  (cytosol)
   Genes: k141_32_61 or k141_59_23

6. Nucleotide phosphatase (NP1), EC 2.4.2.1
   H+ + Nicotinate + Alpha-D-Ribose 1-phosphate => Nicotinate D-ribonucleoside + Phosphate  (cytosol)
   Genes: k141_32_61

Genes: k141_40_3, k141_34_35, k141_5_44, k141_33_111, k141_32_61, k141_59_23